One subsystem of Gut microbiome atlas model msp_0040, a genome-scale metabolic model of Bacteroides massiliensis (metagenomic species pangenome msp_0040): 7 reactions.
The model file names no subsystems; reactions are grouped by the subsystem or pathway that their identifiers have in BiGG, VMH, KEGG or MetaCyc, so a group may be only a fragment of its pathway.

1. Sphinganine:NADP+ 3-oxidoreductase, EC 1.1.1.102
   NADPH + H+ + 3-Dehydrosphinganine → NADP + Sphinganine  (cytosol)

2. beta-D-Galactosyl-1,4-beta-D-glucosylceramide galactohydrolase, EC 3.2.1.23
   H2O + LacCer → beta D-Galactose + Glucocerebroside  (cytosol)

3. D-Glucosyl-N-acylsphingosine glucohydrolase, EC 3.2.1.45
   H2O + Glucocerebroside → D-Glucose + Ceramide  (cytosol)

4. Acylneuraminyl hydrolase, EC 3.2.1.18
   H2O + GM4 → Neu5Ac + Cerebroside  (cytosol)

5. Sulfatide sulfohydrolase, EC 3.1.6.1, 3.1.6.8
   H2O + Sulfatide → Sulfate + H+ + Cerebroside  (cytosol)

6. beta-D-Galactosyl-1,4-beta-D-glucosylceramide galactohydrolase, EC 3.2.1.23
   H2O + LacCer → Galactose + Glucocerebroside  (cytosol)

7. Digalactosylceramide galactohydrolase, EC 3.2.1.22
   H2O + Digalactosylceramide → Galactose + Cerebroside  (cytosol)

Subsystem: Sphingolipid metabolism